Pathway: Biosynthesis of secondary metabolites - Lactobacillus delbrueckii subsp. bulgaricus 2038
KEGG pathway ldl01110
Organism: Lactobacillus delbrueckii subsp. bulgaricus 2038 (Prokaryotes > Bacteria > Bacilli > Lactobacillus)
Derived from the reference map by orthology, which does not show that the pathway is active here.
Class: Pathway map

Threonine biosynthesis, aspartate => homoserine => threonine (module M00018, complete in this genome)
Step 1: L-Aspartate <=> 4-Phospho-L-aspartate. ATP + L-Aspartate <=> ADP + 4-Phospho-L-aspartate (R00480, EC 2.7.2.4). Catalysed by aspartate kinase: LBU_0936, LBU_1158.
Step 2: 4-Phospho-L-aspartate <=> L-Aspartate 4-semialdehyde. L-Aspartate 4-semialdehyde + Orthophosphate + NADP+ <=> 4-Phospho-L-aspartate + NADPH + H+ (R02291, EC 1.2.1.11). Catalysed by aspartate-semialdehyde dehydrogenase: LBU_1157.
Step 3: L-Aspartate 4-semialdehyde <=> L-Homoserine. L-Homoserine + NAD+ <=> L-Aspartate 4-semialdehyde + NADH + H+ (R01773, EC 1.1.1.3). Catalysed by homoserine dehydrogenase: LBU_1159. Alternatively: L-Homoserine + NADP+ <=> L-Aspartate 4-semialdehyde + NADPH + H+ (R01775, EC 1.1.1.3). Catalysed by homoserine dehydrogenase: LBU_1159.
Step 4: L-Homoserine <=> O-Phospho-L-homoserine. ATP + L-Homoserine <=> ADP + O-Phospho-L-homoserine (R01771, EC 2.7.1.39). Catalysed by homoserine kinase: LBU_1495.
Step 5: O-Phospho-L-homoserine <=> L-Threonine. O-Phospho-L-homoserine + H2O <=> L-Threonine + Orthophosphate (R01466, EC 4.2.3.1). Catalysed by threonine synthase: LBU_1496.

C10-C20 isoprenoid biosynthesis, bacteria (module M00364, complete in this genome)
Step 1: Dimethylallyl diphosphate + Isopentenyl diphosphate <=> Geranyl diphosphate. Dimethylallyl diphosphate + Isopentenyl diphosphate <=> Diphosphate + Geranyl diphosphate (R01658, EC 2.5.1.1). Catalysed by geranylgeranyl diphosphate synthase, type II: LBU_1218.
Step 2: Geranyl diphosphate + Isopentenyl diphosphate <=> trans,trans-Farnesyl diphosphate. Geranyl diphosphate + Isopentenyl diphosphate <=> Diphosphate + trans,trans-Farnesyl diphosphate (R02003, EC 2.5.1.10). Catalysed by geranylgeranyl diphosphate synthase, type II: LBU_1218.
Step 3: trans,trans-Farnesyl diphosphate + Isopentenyl diphosphate <=> Geranylgeranyl diphosphate. trans,trans-Farnesyl diphosphate + Isopentenyl diphosphate <=> Diphosphate + Geranylgeranyl diphosphate (R02061, EC 2.5.1.29). Catalysed by geranylgeranyl diphosphate synthase, type II: LBU_1218.

Cysteine biosynthesis, serine => cysteine (module M00021, complete in this genome)
Step 1: L-Serine <=> O-Acetyl-L-serine. L-Serine + Acetyl-CoA <=> O-Acetyl-L-serine + CoA (R00586, EC 2.3.1.30). Catalysed by serine O-acetyltransferase: LBU_1138, LBU_1139; serine O-acetyltransferase: LBU_0072, LBU_1252.
Step 2: O-Acetyl-L-serine + Hydrogen sulfide <=> L-Cysteine. O-Acetyl-L-serine + Hydrogen sulfide <=> L-Cysteine + Acetate (R00897, EC 2.5.1.47). Catalysed by cysteine synthase: LBU_1136, LBU_1253.

Lysine biosynthesis, DAP aminotransferase pathway, aspartate => lysine (module M00527, partly present)
Step 1: L-Aspartate <=> 4-Phospho-L-aspartate. Reaction R00480 (LBU_0936, LBU_1158), as in step 1 of module M00018.
Step 2: 4-Phospho-L-aspartate <=> L-Aspartate 4-semialdehyde. Reaction R02291 (LBU_1157), as in step 2 of module M00018.
Step 3: L-Aspartate 4-semialdehyde <=> (2S,4S)-4-Hydroxy-2,3,4,5-tetrahydrodipicolinate. L-Aspartate 4-semialdehyde + Pyruvate <=> (2S,4S)-4-Hydroxy-2,3,4,5-tetrahydrodipicolinate + H2O (R10147, EC 4.3.3.7). Catalysed by 4-hydroxy-tetrahydrodipicolinate synthase: LBU_0933.
Step 4: (2S,4S)-4-Hydroxy-2,3,4,5-tetrahydrodipicolinate <=> 2,3,4,5-Tetrahydrodipicolinate. 2,3,4,5-Tetrahydrodipicolinate + NAD+ + H2O <=> (2S,4S)-4-Hydroxy-2,3,4,5-tetrahydrodipicolinate + NADH + H+ (R04198, EC 1.17.1.8). Catalysed by 4-hydroxy-tetrahydrodipicolinate reductase: LBU_0932. Alternatively: 2,3,4,5-Tetrahydrodipicolinate + NADP+ + H2O <=> (2S,4S)-4-Hydroxy-2,3,4,5-tetrahydrodipicolinate + NADPH + H+ (R04199, EC 1.17.1.8). Catalysed by 4-hydroxy-tetrahydrodipicolinate reductase: LBU_0932.
Step 5: 2,3,4,5-Tetrahydrodipicolinate <=> LL-2,6-Diaminoheptanedioate. Reaction R07613. No gene is listed for this step.
Step 6: LL-2,6-Diaminoheptanedioate <=> meso-2,6-Diaminoheptanedioate (R02735, EC 5.1.1.7). Catalysed by diaminopimelate epimerase: LBU_0937.
Step 7: meso-2,6-Diaminoheptanedioate <=> L-Lysine. meso-2,6-Diaminoheptanedioate <=> L-Lysine + CO2 (R00451, EC 4.1.1.20). Catalysed by diaminopimelate decarboxylase: LBU_1080.

C5 isoprenoid biosynthesis, mevalonate pathway (module M00095, partly present)
Step 1: Acetyl-CoA <=> Acetoacetyl-CoA. 2 Acetyl-CoA <=> CoA + Acetoacetyl-CoA (R00238, EC 2.3.1.9). Catalysed by acetyl-CoA C-acetyltransferase: LBU_0748.
Step 2: Acetoacetyl-CoA + Acetyl-CoA <=> (S)-3-Hydroxy-3-methylglutaryl-CoA. (S)-3-Hydroxy-3-methylglutaryl-CoA + CoA <=> Acetyl-CoA + H2O + Acetoacetyl-CoA (R01978, EC 2.3.3.10). Catalysed by hydroxymethylglutaryl-CoA synthase: LBU_0750.
Step 3: (S)-3-Hydroxy-3-methylglutaryl-CoA <=> (R)-Mevalonate. Reaction R02082. No gene is listed for this step.
Step 4: (R)-Mevalonate <=> (R)-5-Phosphomevalonate. ATP + (R)-Mevalonate <=> ADP + (R)-5-Phosphomevalonate (R02245, EC 2.7.1.36). Catalysed by mevalonate kinase: LBU_0849.
Step 5: (R)-5-Phosphomevalonate <=> (R)-5-Diphosphomevalonate. ATP + (R)-5-Phosphomevalonate <=> ADP + (R)-5-Diphosphomevalonate (R03245, EC 2.7.4.2). Catalysed by phosphomevalonate kinase: LBU_0847.
Step 6: (R)-5-Diphosphomevalonate <=> Isopentenyl diphosphate. ATP + (R)-5-Diphosphomevalonate <=> ADP + Orthophosphate + Isopentenyl diphosphate + CO2 (R01121, EC 4.1.1.33). Catalysed by diphosphomevalonate decarboxylase: LBU_0848.
Step 7: Isopentenyl diphosphate <=> Dimethylallyl diphosphate (R01123, EC 5.3.3.2). Catalysed by isopentenyl-diphosphate Delta-isomerase: LBU_0846.

Ornithine-ammonia cycle (module M00978, partly present)
Step 1: Ammonia <=> L-Glutamine. ATP + L-Glutamate + Ammonia <=> ADP + Orthophosphate + L-Glutamine (R00253, EC 6.3.1.2). Catalysed by glutamine synthetase: LBU_1261.
Step 2: L-Glutamine <=> Carbamoyl phosphate. 2 ATP + L-Glutamine + HCO3- + H2O <=> 2 ADP + Orthophosphate + L-Glutamate + Carbamoyl phosphate (R00575, EC 6.3.5.5). Catalysed by carbamoyl-phosphate synthase large subunit: LBU_0873, LBU_0908, LBU_0959, LBU_1725; carbamoyl-phosphate synthase small subunit: LBU_0872, LBU_0909, LBU_0958, LBU_1726.
Step 3: Carbamoyl phosphate <=> L-Citrulline. Reaction R01398. No gene is listed for this step.
Step 4: L-Citrulline <=> N-(L-Arginino)succinate. Reaction R01954. No gene is listed for this step.
Step 5: N-(L-Arginino)succinate <=> L-Arginine. N-(L-Arginino)succinate <=> Fumarate + L-Arginine (R01086, EC 4.3.2.1). Catalysed by argininosuccinate lyase: LBU_0740.
Step 6: L-Arginine <=> CO2 + Ammonia. Reaction R13308. No gene is listed for this step.

dTDP-L-Rha biosynthesis, Glc-1P => dTDP-L-Rha (module M00793, partly present)
Step 1: D-Glucose 1-phosphate <=> dTDP-glucose. dTTP + D-Glucose 1-phosphate <=> Diphosphate + dTDP-glucose (R02328, EC 2.7.7.24). Catalysed by glucose-1-phosphate thymidylyltransferase: LBU_1446.
Step 2: dTDP-glucose <=> dTDP-4-oxo-6-deoxy-D-glucose. dTDP-glucose <=> dTDP-4-oxo-6-deoxy-D-glucose + H2O (R06513, EC 4.2.1.46). Catalysed by dTDP-glucose 4,6-dehydratase: LBU_1614.
Step 3: dTDP-4-oxo-6-deoxy-D-glucose <=> dTDP-4-dehydro-beta-L-rhamnose. Reaction R06514. No gene is listed for this step.
Step 4: dTDP-4-dehydro-beta-L-rhamnose <=> dTDP-L-rhamnose. Reaction R02777. No gene is listed for this step.

Further reactions
(S)-3-Hydroxy-3-methylglutaryl-CoA <=> (R)-Mevalonate. (R)-Mevalonate + CoA + 2 NAD+ <=> (S)-3-Hydroxy-3-methylglutaryl-CoA + 2 NADH + 2 H+ (R02081, EC 1.1.1.88). Catalysed by hydroxymethylglutaryl-CoA reductase: LBU_0749.
3-Methyl-2-oxobutanoic acid <=> L-Valine. L-Valine + 2-Oxoglutarate <=> 3-Methyl-2-oxobutanoic acid + L-Glutamate (R01214, EC 2.6.1.42). Catalysed by branched-chain amino acid aminotransferase: LBU_1116.
(S)-3-Methyl-2-oxopentanoic acid <=> L-Isoleucine. L-Isoleucine + 2-Oxoglutarate <=> (S)-3-Methyl-2-oxopentanoic acid + L-Glutamate (R02199, EC 2.6.1.42). Catalysed by branched-chain amino acid aminotransferase: LBU_1116.
2-Phosphoglycolate <=> Glycolate. 2-Phosphoglycolate + H2O <=> Glycolate + Orthophosphate (R01334, EC 3.1.3.18). Catalysed by phosphoglycolate phosphatase: LBU_0056, LBU_0988.
Glycolate + Oxygen <=> Glyoxylate + Hydrogen peroxide (R00475, EC 1.1.3.15). Catalysed by glycolate dehydrogenase FAD-linked subunit: LBU_0067.
Glyoxylate + L-Glutamate <=> 2-Oxoglutarate + Glycine. Glycine + 2-Oxoglutarate <=> Glyoxylate + L-Glutamate (R00372, EC 2.6.1.-). Catalysed by 2-aminoadipate transaminase: LBU_0690.
GTP <=> 2,5-Diamino-6-(5-phospho-D-ribosylamino)pyrimidin-4(3H)-one. GTP + 4 H2O <=> Formate + 2,5-Diamino-6-(5-phospho-D-ribosylamino)pyrimidin-4(3H)-one + 2 Orthophosphate (R00425, EC 3.5.4.25). Catalysed by 3,4-dihydroxy 2-butanone 4-phosphate synthase / GTP cyclohydrolase II: LBU_1742.
D-Ribulose 5-phosphate <=> L-3,4-Dihydroxybutan-2-one 4-phosphate. D-Ribulose 5-phosphate <=> L-3,4-Dihydroxybutan-2-one 4-phosphate + Formate (R07281, EC 4.1.99.12). Catalysed by 3,4-dihydroxy 2-butanone 4-phosphate synthase / GTP cyclohydrolase II: LBU_1742.
5-Amino-6-(1-D-ribitylamino)uracil + L-3,4-Dihydroxybutan-2-one 4-phosphate <=> 6,7-Dimethyl-8-(D-ribityl)lumazine. 5-Amino-6-(1-D-ribitylamino)uracil + L-3,4-Dihydroxybutan-2-one 4-phosphate <=> 6,7-Dimethyl-8-(D-ribityl)lumazine + 2 H2O + Orthophosphate (R04457, EC 2.5.1.78). Catalysed by 6,7-dimethyl-8-ribityllumazine synthase: LBU_1741.
Riboflavin <=> FMN. ATP + Riboflavin <=> ADP + FMN (R00549, EC 2.7.1.26). Catalysed by riboflavin kinase / FMN adenylyltransferase: LBU_1127.
FMN <=> FAD. ATP + FMN <=> Diphosphate + FAD (R00161, EC 2.7.7.2). Catalysed by riboflavin kinase / FMN adenylyltransferase: LBU_1127.
D-Fructose 6-phosphate <=> D-Mannose 6-phosphate. D-Mannose 6-phosphate <=> D-Fructose 6-phosphate (R00772, EC 5.3.1.8). Catalysed by mannose-6-phosphate isomerase: LBU_0034.
Anthraniloyl-CoA <=> 2-Methylquinolin-4-ol. Anthraniloyl-CoA + 2 Malonyl-CoA <=> 2-Methylquinolin-4-ol + 3 CO2 + 3 CoA (R12049, EC 2.3.1.-). Catalysed by acyl carrier protein: LBU_0762, LBU_1193.
L-Methionine <=> S-Adenosyl-L-methionine. Orthophosphate + Diphosphate + S-Adenosyl-L-methionine <=> ATP + L-Methionine + H2O (R00177, EC 2.5.1.6). Catalysed by S-adenosylmethionine synthetase: LBU_1348.
Shikimate <=> Shikimate 3-phosphate. ATP + Shikimate <=> ADP + Shikimate 3-phosphate (R02412, EC 2.7.1.71). Catalysed by shikimate kinase: LBU_1318.
Chorismate <=> Prephenate (R01715, EC 5.4.99.5). Catalysed by chorismate mutase: LBU_1160.
trans,trans-Farnesyl diphosphate <=> di-trans,poly-cis-Undecaprenyl diphosphate. trans,trans-Farnesyl diphosphate + 8 Isopentenyl diphosphate <=> di-trans,poly-cis-Undecaprenyl diphosphate + 8 Diphosphate (R06447, EC 2.5.1.31). Catalysed by undecaprenyl diphosphate synthase: LBU_1150.
Acyl-carrier protein + Malonyl-CoA <=> Malonyl-[acyl-carrier protein]. Malonyl-CoA + Acyl-carrier protein <=> CoA + Malonyl-[acyl-carrier protein] (R01626, EC 2.3.1.39). Catalysed by [acyl-carrier-protein] S-malonyltransferase: LBU_0763.
Acetyl-CoA <=> Malonyl-CoA. ATP + Acetyl-CoA + HCO3- <=> ADP + Orthophosphate + Malonyl-CoA (R00742, EC 6.4.1.2). Catalysed by acetyl-CoA carboxylase, biotin carboxylase subunit: LBU_0768; acetyl-CoA carboxylase carboxyl transferase subunit alpha: LBU_0770; acetyl-CoA carboxylase carboxyl transferase subunit beta: LBU_0769; acetyl-CoA carboxylase biotin carboxyl carrier protein: LBU_0766.
Malonyl-CoA <=> Dodecanoyl-[acyl-carrier protein]. Malonyl-CoA + Acetyl-CoA <=> Dodecanoyl-[acyl-carrier protein] (R11671). Catalysed by 3-oxoacyl-[acyl-carrier protein] reductase: LBU_0499, LBU_0764; enoyl-[acyl-carrier protein] reductase I: LBU_0771; [acyl-carrier-protein] S-malonyltransferase: LBU_0763.
Oxaloacetate <=> Phosphoenolpyruvate. ATP + Oxaloacetate <=> ADP + Phosphoenolpyruvate + CO2 (R00341, EC 4.1.1.49). Catalysed by phosphoenolpyruvate carboxykinase (ATP): LBU_0686.
Pyruvate <=> Phosphoenolpyruvate. ATP + Pyruvate + H2O <=> AMP + Phosphoenolpyruvate + Orthophosphate (R00199, EC 2.7.9.2). Catalysed by pyruvate, water dikinase: LBU_1340.
Pyruvate <=> Phosphoenolpyruvate. ATP + Pyruvate <=> ADP + Phosphoenolpyruvate (R00200, EC 2.7.1.40). Catalysed by pyruvate kinase: LBU_0717.
Dimethylallyl diphosphate <=> tRNA containing 6-isopentenyladenosine. Dimethylallyl diphosphate + tRNA adenine <=> Diphosphate + tRNA containing 6-isopentenyladenosine (R01122, EC 2.5.1.75). Catalysed by tRNA dimethylallyltransferase: LBU_1264.
L-Glutamate <=> L-Glutamyl 5-phosphate. ATP + L-Glutamate <=> ADP + L-Glutamyl 5-phosphate (R00239, EC 2.7.2.11). Catalysed by glutamate 5-kinase: LBU_0712.
3-Phospho-D-glycerate <=> 3-Phospho-D-glyceroyl phosphate. ATP + 3-Phospho-D-glycerate <=> ADP + 3-Phospho-D-glyceroyl phosphate (R01512, EC 2.7.2.3). Catalysed by phosphoglycerate kinase: LBU_0533.
3-Phospho-D-glycerate <=> 3-Phosphonooxypyruvate. 3-Phospho-D-glycerate + NAD+ <=> 3-Phosphonooxypyruvate + NADH + H+ (R01513, EC 1.1.1.95). Catalysed by D-3-phosphoglycerate dehydrogenase / 2-oxoglutarate reductase: LBU_0880.
O-Phospho-L-serine <=> 3-Phosphonooxypyruvate. O-Phospho-L-serine + 2-Oxoglutarate <=> 3-Phosphonooxypyruvate + L-Glutamate (R04173, EC 2.6.1.52). Catalysed by phosphoserine aminotransferase: LBU_0882.
L-Cystathionine <=> L-Homocysteine. L-Cystathionine + H2O <=> L-Homocysteine + Ammonia + Pyruvate (R01286, EC 4.4.1.13). Catalysed by cysteine-S-conjugate beta-lyase: LBU_1137; cysteine-S-conjugate beta-lyase: LBU_1014.
2-Oxo-5-methylthiopentanoic acid <=> Homomethionine. 2-Oxo-5-methylthiopentanoic acid + L-Amino acid <=> Homomethionine + 2-Oxo acid (R08622, EC 2.6.1.-). Catalysed by branched-chain amino acid aminotransferase: LBU_1116.
L-Homocysteine <=> L-Methionine. 5-Methyltetrahydropteroyltri-L-glutamate + L-Homocysteine <=> Tetrahydropteroyltri-L-glutamate + L-Methionine (R04405, EC 2.1.1.14). Catalysed by 5-methyltetrahydropteroyltriglutamate--homocysteine methyltransferase: LBU_1132.
L-Homocysteine <=> L-Methionine. S-Methyl-L-methionine + L-Homocysteine <=> 2 L-Methionine (R11063, EC 2.1.1.10). Catalysed by homocysteine S-methyltransferase: LBU_0208, LBU_0247.
D-Glycerate <=> 2-Phospho-D-glycerate. D-Glycerate + ATP <=> 2-Phospho-D-glycerate + ADP (R08572, EC 2.7.1.165). Catalysed by glycerate 2-kinase: LBU_0890.
2-Phospho-D-glycerate <=> Phosphoenolpyruvate. 2-Phospho-D-glycerate <=> Phosphoenolpyruvate + H2O (R00658, EC 4.2.1.11). Catalysed by enolase 1/2/3: LBU_1106.
2-Phospho-D-glycerate <=> 3-Phospho-D-glycerate (R01518, EC 5.4.2.11). Catalysed by 2,3-bisphosphoglycerate-dependent phosphoglycerate mutase: LBU_0185, LBU_1477.
Ammonia <=> L-Glutamine. L-Glutamine + H2O <=> L-Glutamate + Ammonia (R00256, EC 3.5.1.2, 6.3.5.5). Catalysed by carbamoyl-phosphate synthase large subunit: LBU_0873, LBU_0908, LBU_0959, LBU_1725; carbamoyl-phosphate synthase small subunit: LBU_0872, LBU_0909, LBU_0958, LBU_1726; phosphoribosylformylglycinamidine synthase subunit PurQ / glutaminase: LBU_1238.
ATP + Glycerol <=> ADP + sn-Glycerol 3-phosphate (R00847, EC 2.7.1.30). Catalysed by glycerol kinase: LBU_1719.
Phosphatidate <=> CDP-diacylglycerol. CTP + Phosphatidate <=> Diphosphate + CDP-diacylglycerol (R01799, EC 2.7.7.41). Catalysed by phosphatidate cytidylyltransferase: LBU_1149.
Phosphatidate <=> 1-Acyl-sn-glycerol 3-phosphate. Phosphatidate + CoA <=> 1-Acyl-sn-glycerol 3-phosphate + Acyl-CoA (R02241, EC 2.3.1.51). Catalysed by 1-acyl-sn-glycerol-3-phosphate acyltransferase: LBU_1156.
1,2-Diacyl-sn-glycerol <=> Phosphatidate. ATP + 1,2-Diacyl-sn-glycerol <=> ADP + Phosphatidate (R02240, EC 2.7.1.107). Catalysed by diacylglycerol kinase (ATP): LBU_0389.
L-Ornithine <=> Putrescine. L-Ornithine <=> Putrescine + CO2 (R00670, EC 4.1.1.17). Catalysed by ornithine decarboxylase: LBU_0458, LBU_1505.
sn-Glycerol 3-phosphate <=> Glycerone phosphate. sn-Glycerol 3-phosphate + NAD+ <=> Glycerone phosphate + NADH + H+ (R00842, EC 1.1.1.94). Catalysed by glycerol-3-phosphate dehydrogenase (NAD(P)+): LBU_0515, LBU_1603.
sn-Glycerol 3-phosphate <=> Glycerone phosphate. sn-Glycerol 3-phosphate + NADP+ <=> Glycerone phosphate + NADPH + H+ (R00844, EC 1.1.1.94). Catalysed by glycerol-3-phosphate dehydrogenase (NAD(P)+): LBU_0515, LBU_1603.
sn-Glycerol 3-phosphate <=> 1-Acyl-sn-glycerol 3-phosphate. Acyl phosphate + sn-Glycerol 3-phosphate <=> 1-Acyl-sn-glycerol 3-phosphate + Orthophosphate (R12241, EC 2.3.1.275). Catalysed by acyl phosphate:glycerol-3-phosphate acyltransferase: LBU_0187, LBU_0842.
D-Ribulose 5-phosphate <=> D-Xylulose 5-phosphate (R01529, EC 5.1.3.1). Catalysed by ribulose-phosphate 3-epimerase: LBU_0440.
D-Fructose 6-phosphate <=> D-Fructose 1,6-bisphosphate. ATP + D-Fructose 6-phosphate <=> ADP + D-Fructose 1,6-bisphosphate (R00756, EC 2.7.1.11). Catalysed by 6-phosphofructokinase 1: LBU_0716; ATP-dependent phosphofructokinase / diphosphate-dependent phosphofructokinase: LBU_1502.
D-Fructose 1,6-bisphosphate <=> Glycerone phosphate + D-Glyceraldehyde 3-phosphate (R01068, EC 4.1.2.13). Catalysed by fructose-bisphosphate aldolase, class II: LBU_1325.
D-Glyceraldehyde 3-phosphate <=> Glycerone phosphate (R01015, EC 5.3.1.1). Catalysed by triosephosphate isomerase (TIM): LBU_0534.
D-Glyceraldehyde 3-phosphate <=> 3-Phospho-D-glyceroyl phosphate. D-Glyceraldehyde 3-phosphate + Orthophosphate + NAD+ <=> 3-Phospho-D-glyceroyl phosphate + NADH + H+ (R01061, EC 1.2.1.12). Catalysed by glyceraldehyde 3-phosphate dehydrogenase (phosphorylating): LBU_0532.
D-Ribose 5-phosphate <=> 5-Phospho-alpha-D-ribose 1-diphosphate. ATP + D-Ribose 5-phosphate <=> AMP + 5-Phospho-alpha-D-ribose 1-diphosphate (R01049, EC 2.7.6.1). Catalysed by ribose-phosphate pyrophosphokinase: LBU_0136, LBU_0280.
D-Ribose 5-phosphate <=> D-Ribulose 5-phosphate (R01056, EC 5.3.1.6). Catalysed by ribose 5-phosphate isomerase A: LBU_0441.
D-Fructose 6-phosphate <=> D-Fructose 1,6-bisphosphate. Diphosphate + D-Fructose 6-phosphate <=> Orthophosphate + D-Fructose 1,6-bisphosphate (R00764, EC 2.7.1.90). Catalysed by ATP-dependent phosphofructokinase / diphosphate-dependent phosphofructokinase: LBU_1502.
L-2-Aminoadipate <=> 2-Oxoadipate. L-2-Aminoadipate + 2-Oxoglutarate <=> 2-Oxoadipate + L-Glutamate (R01939, EC 2.6.1.39). Catalysed by 2-aminoadipate transaminase: LBU_0690.
2,3,4,5-Tetrahydrodipicolinate <=> N-Acetyl-L-2-amino-6-oxopimelate. 2,3,4,5-Tetrahydrodipicolinate + Acetyl-CoA + H2O <=> N-Acetyl-L-2-amino-6-oxopimelate + CoA (R04364, EC 2.3.1.89). Catalysed by tetrahydrodipicolinate N-acetyltransferase: LBU_0935.
(S)-Malate <=> Fumarate. (S)-Malate <=> Fumarate + H2O (R01082, EC 4.2.1.2). Catalysed by fumarate hydratase, class II: LBU_1708.
D-Glucose 1-phosphate <=> alpha-D-Glucose 6-phosphate (R00959, EC 5.4.2.2). Catalysed by phosphoglucomutase: LBU_1503.
alpha-D-Glucose 6-phosphate <=> beta-D-Glucose 6-phosphate (R02739, EC 5.3.1.9). Catalysed by glucose-6-phosphate isomerase: LBU_0587.
beta-D-Glucose 6-phosphate <=> D-Glucono-1,5-lactone 6-phosphate. beta-D-Glucose 6-phosphate + NADP+ <=> D-Glucono-1,5-lactone 6-phosphate + NADPH + H+ (R02736, EC 1.1.1.363, 1.1.1.49). Catalysed by glucose-6-phosphate 1-dehydrogenase: LBU_1372.
D-Glucono-1,5-lactone 6-phosphate <=> 6-Phospho-D-gluconate. D-Glucono-1,5-lactone 6-phosphate + H2O <=> 6-Phospho-D-gluconate (R02035, EC 3.1.1.31). Catalysed by 6-phosphogluconolactonase: LBU_0491.
6-Phospho-D-gluconate <=> D-Ribulose 5-phosphate. 6-Phospho-D-gluconate + NADP+ <=> D-Ribulose 5-phosphate + CO2 + NADPH + H+ (R01528, EC 1.1.1.44). Catalysed by 6-phosphogluconate dehydrogenase: LBU_1787.
6-Phospho-D-gluconate <=> D-Ribulose 5-phosphate. 6-Phospho-D-gluconate + NAD+ <=> D-Ribulose 5-phosphate + CO2 + NADH + H+ (R10221, EC 1.1.1.343). Catalysed by 6-phosphogluconate dehydrogenase: LBU_1787.
beta-D-Glucose 6-phosphate <=> D-Glucono-1,5-lactone 6-phosphate. beta-D-Glucose 6-phosphate + NAD+ <=> D-Glucono-1,5-lactone 6-phosphate + NADH + H+ (R10907, EC 1.1.1.363). Catalysed by glucose-6-phosphate 1-dehydrogenase: LBU_1372.
alpha-D-Glucose 6-phosphate <=> beta-D-Fructose 6-phosphate (R02740, EC 5.3.1.9). Catalysed by glucose-6-phosphate isomerase: LBU_0587.
alpha-D-Glucose 6-phosphate <=> D-Fructose 6-phosphate (R13199, EC 5.3.1.9). Catalysed by glucose-6-phosphate isomerase: LBU_0587.
D-Glucose 1-phosphate <=> D-Glucose 6-phosphate (R08639, EC 5.4.2.2). Catalysed by phosphoglucomutase: LBU_1503.
D-Glucose 6-phosphate <=> D-Glucose. ATP + D-Glucose <=> ADP + D-Glucose 6-phosphate (R00299, EC 2.7.1.2). Catalysed by glucokinase: LBU_0083.
D-Glucose 6-phosphate <=> D-Fructose 6-phosphate (R00771, EC 5.3.1.9). Catalysed by glucose-6-phosphate isomerase: LBU_0587.
Starch <=> Maltose + Dextrin. Starch <=> Dextrin + Maltose (R02112, EC 3.2.1.133). Catalysed by cyclomaltodextrinase / maltogenic alpha-amylase / neopullulanase: LBU_1504.
Maltodextrin <=> Maltose. Maltodextrin + H2O <=> Maltose (R11262, EC 3.2.1.133). Catalysed by cyclomaltodextrinase / maltogenic alpha-amylase / neopullulanase: LBU_1504.
L-Homoserine <=> O-Succinyl-L-homoserine. Succinyl-CoA + L-Homoserine <=> CoA + O-Succinyl-L-homoserine (R01777, EC 2.3.1.46). Catalysed by homoserine O-succinyltransferase/O-acetyltransferase: LBU_1006.
O-Succinyl-L-homoserine <=> Succinate + L-Cystathionine. O-Succinyl-L-homoserine + L-Cysteine <=> L-Cystathionine + Succinate (R03260, EC 2.5.1.48). Catalysed by cystathionine gamma-synthase: LBU_1229.
AMP <=> ADP. ATP + AMP <=> 2 ADP (R00127, EC 2.7.4.3). Catalysed by adenylate kinase: LBU_0341.
IMP <=> 1-(5'-Phosphoribosyl)-5-formamido-4-imidazolecarboxamide. IMP + H2O <=> 1-(5'-Phosphoribosyl)-5-formamido-4-imidazolecarboxamide (R01127, EC 3.5.4.10). Catalysed by phosphoribosylaminoimidazolecarboxamide formyltransferase / IMP cyclohydrolase: LBU_1233.
IMP <=> Xanthosine 5'-phosphate. IMP + NAD+ + H2O <=> Xanthosine 5'-phosphate + NADH + H+ (R01130, EC 1.1.1.205). Catalysed by IMP dehydrogenase: LBU_0233.
Xanthosine 5'-phosphate <=> Xanthine. Xanthosine 5'-phosphate + Diphosphate <=> Xanthine + 5-Phospho-alpha-D-ribose 1-diphosphate (R02142, EC 2.4.2.22, 2.4.2.8). Catalysed by hypoxanthine phosphoribosyltransferase: LBU_0449; xanthine phosphoribosyltransferase: LBU_0232.
Xanthosine 5'-phosphate <=> Xanthosine. Xanthosine 5'-phosphate + H2O <=> Xanthosine + Orthophosphate (R02719, EC 3.1.3.5). Catalysed by 5'-nucleotidase: LBU_1173.
L-Asparagine <=> L-Aspartate. ATP + L-Aspartate + Ammonia <=> AMP + Diphosphate + L-Asparagine (R00483, EC 6.3.1.1). Catalysed by aspartate--ammonia ligase: LBU_1019.
L-Asparagine <=> L-Aspartate. L-Asparagine + H2O <=> L-Aspartate + Ammonia (R00485, EC 3.5.1.1). Catalysed by L-asparaginase: LBU_0251.
L-Asparagine <=> L-Aspartate. ATP + L-Aspartate + L-Glutamine + H2O <=> AMP + Diphosphate + L-Asparagine + L-Glutamate (R00578, EC 6.3.5.4). Catalysed by asparagine synthase (glutamine-hydrolysing): LBU_0163, LBU_0807.
(S)-Lactate <=> Pyruvate. (S)-Lactate + NAD+ <=> Pyruvate + NADH + H+ (R00703, EC 1.1.1.27). Catalysed by L-lactate dehydrogenase: LBU_0059, LBU_0084.
5-Phosphoribosylamine <=> 5-Phospho-alpha-D-ribose 1-diphosphate. 5-Phosphoribosylamine + Diphosphate + L-Glutamate <=> L-Glutamine + 5-Phospho-alpha-D-ribose 1-diphosphate + H2O (R01072, EC 2.4.2.14). Catalysed by amidophosphoribosyltransferase: LBU_1236.
L-Leucine <=> 4-Methyl-2-oxopentanoate. L-Leucine + 2-Oxoglutarate <=> 4-Methyl-2-oxopentanoate + L-Glutamate (R01090, EC 2.6.1.42). Catalysed by branched-chain amino acid aminotransferase: LBU_1116.
beta-D-Glucose <=> beta-D-Glucose 6-phosphate. ATP + beta-D-Glucose <=> ADP + beta-D-Glucose 6-phosphate (R01600, EC 2.7.1.2). Catalysed by glucokinase: LBU_0083.
Apo-[acyl-carrier protein] <=> Acyl-carrier protein. CoA + Apo-[acyl-carrier protein] <=> Adenosine 3',5'-bisphosphate + Acyl-carrier protein (R01625, EC 2.7.8.7). Catalysed by holo-[acyl-carrier protein] synthase: LBU_0289.
alpha-D-Glucose <=> alpha-D-Glucose 6-phosphate. ATP + alpha-D-Glucose <=> ADP + alpha-D-Glucose 6-phosphate (R01786, EC 2.7.1.2). Catalysed by glucokinase: LBU_0083.
N6-Acetyl-LL-2,6-diaminoheptanedioate <=> LL-2,6-Diaminoheptanedioate. N6-Acetyl-LL-2,6-diaminoheptanedioate + H2O <=> Acetate + LL-2,6-Diaminoheptanedioate (R02733, EC 3.5.1.47). Catalysed by N-acetyldiaminopimelate deacetylase: LBU_0934.
5-Phosphoribosylamine <=> 5'-Phosphoribosylglycinamide. ATP + 5-Phosphoribosylamine + Glycine <=> ADP + Orthophosphate + 5'-Phosphoribosylglycinamide (R04144, EC 6.3.4.13). Catalysed by phosphoribosylamine---glycine ligase: LBU_1232.
5'-Phosphoribosylglycinamide <=> 5'-Phosphoribosyl-N-formylglycinamide. 10-Formyltetrahydrofolate + 5'-Phosphoribosylglycinamide <=> Tetrahydrofolate + 5'-Phosphoribosyl-N-formylglycinamide (R04325, EC 2.1.2.2). Catalysed by phosphoribosylglycinamide formyltransferase 1: LBU_1234.
5'-Phosphoribosyl-N-formylglycinamide <=> 2-(Formamido)-N1-(5'-phosphoribosyl)acetamidine. ATP + 5'-Phosphoribosyl-N-formylglycinamide + L-Glutamine + H2O <=> ADP + Orthophosphate + 2-(Formamido)-N1-(5'-phosphoribosyl)acetamidine + L-Glutamate (R04463, EC 6.3.5.3). Catalysed by phosphoribosylformylglycinamidine synthase subunit PurS: LBU_1239; phosphoribosylformylglycinamidine synthase subunit PurQ / glutaminase: LBU_1238; phosphoribosylformylglycinamidine synthase subunit PurL: LBU_1237.
2-(Formamido)-N1-(5'-phosphoribosyl)acetamidine <=> Aminoimidazole ribotide. ATP + 2-(Formamido)-N1-(5'-phosphoribosyl)acetamidine <=> ADP + Orthophosphate + Aminoimidazole ribotide (R04208, EC 6.3.3.1). Catalysed by phosphoribosylformylglycinamidine cyclo-ligase: LBU_1235.
Aminoimidazole ribotide <=> 5-Carboxyamino-1-(5-phospho-D-ribosyl)imidazole. ATP + Aminoimidazole ribotide + HCO3- <=> ADP + Orthophosphate + 5-Carboxyamino-1-(5-phospho-D-ribosyl)imidazole (R07404, EC 6.3.4.18). Catalysed by 5-(carboxyamino)imidazole ribonucleotide synthase: LBU_1242.
5-Carboxyamino-1-(5-phospho-D-ribosyl)imidazole <=> 1-(5-Phospho-D-ribosyl)-5-amino-4-imidazolecarboxylate (R07405, EC 5.4.99.18). Catalysed by 5-(carboxyamino)imidazole ribonucleotide mutase: LBU_1243.
1-(5-Phospho-D-ribosyl)-5-amino-4-imidazolecarboxylate <=> 1-(5'-Phosphoribosyl)-5-amino-4-(N-succinocarboxamide)-imidazole. ATP + 1-(5-Phospho-D-ribosyl)-5-amino-4-imidazolecarboxylate + L-Aspartate <=> ADP + Orthophosphate + 1-(5'-Phosphoribosyl)-5-amino-4-(N-succinocarboxamide)-imidazole (R04591, EC 6.3.2.6). Catalysed by phosphoribosylaminoimidazole-succinocarboxamide synthase: LBU_1240.
1-(5'-Phosphoribosyl)-5-amino-4-(N-succinocarboxamide)-imidazole <=> 1-(5'-Phosphoribosyl)-5-amino-4-imidazolecarboxamide. 1-(5'-Phosphoribosyl)-5-amino-4-(N-succinocarboxamide)-imidazole <=> Fumarate + 1-(5'-Phosphoribosyl)-5-amino-4-imidazolecarboxamide (R04559, EC 4.3.2.2). Catalysed by adenylosuccinate lyase: LBU_1241.
1-(5'-Phosphoribosyl)-5-amino-4-imidazolecarboxamide <=> 1-(5'-Phosphoribosyl)-5-formamido-4-imidazolecarboxamide. 10-Formyltetrahydrofolate + 1-(5'-Phosphoribosyl)-5-amino-4-imidazolecarboxamide <=> Tetrahydrofolate + 1-(5'-Phosphoribosyl)-5-formamido-4-imidazolecarboxamide (R04560, EC 2.1.2.3). Catalysed by phosphoribosylaminoimidazolecarboxamide formyltransferase / IMP cyclohydrolase: LBU_1233.
N6-Acetyl-LL-2,6-diaminoheptanedioate <=> N-Acetyl-L-2-amino-6-oxopimelate. N6-Acetyl-LL-2,6-diaminoheptanedioate + 2-Oxoglutarate <=> N-Acetyl-L-2-amino-6-oxopimelate + L-Glutamate (R04467, EC 2.6.1.-). Catalysed by aminotransferase: LBU_0363, LBU_0931, LBU_1079.
UDP-glucose <=> D-Glucose 1-phosphate. UTP + D-Glucose 1-phosphate <=> Diphosphate + UDP-glucose (R00289, EC 2.7.7.9). Catalysed by UTP--glucose-1-phosphate uridylyltransferase: LBU_0466.
Sucrose <=> D-Fructose. Sucrose + H2O <=> D-Fructose + D-Glucose (R00801, EC 3.2.1.20). Catalysed by alpha-glucosidase: LBU_0149.
Sinigrin-6-phosphate + H2O <=> Allyl isothiocyanate + Sulfate + D-Glucose 6-phosphate (R13792, EC 3.2.1.86). Catalysed by 6-phospho-beta-glucosidase: LBU_0237.

Other genes on the map
LBU_1194: Fatty acid-phospholipid synthesis protein [K03621; EC 2.3.1.274]

Modules complete in this genome
Cysteine biosynthesis, serine => cysteine (M00021)
C10-C20 isoprenoid biosynthesis, bacteria (M00364)
Threonine biosynthesis, aspartate => homoserine => threonine (M00018)
